AGORA2 Blautia nov ERR1022424: Tyrosine metabolism
Organism: Blautia nov ERR1022424
3 reactions and 6 genes.

- Nicotinamide adenine dinucleotide + Prephenate → 3-(4-hydroxyphenyl)pyruvate + Carbon dioxide + Nicotinamide adenine dinucleotide - reduced in the cytosol. prephenate dehydrogenase (EC 1.3.1.12), encoded by ERR1022424.contigs.RAST.CDS.1641.
- 2-Oxoglutarate + L-tyrosine ⇌ 3-(4-hydroxyphenyl)pyruvate + L-glutamate in the cytosol. Tyrosine Transaminase (EC 2.6.1.1, 2.6.1.5, 2.6.1.57, 2.6.1.9), encoded by (ERR1022424.contigs.RAST.CDS.4352 or ERR1022424.contigs.RAST.CDS.3451 or ERR1022424.contigs.RAST.CDS.2983 or ERR1022424.contigs.RAST.CDS.160) or ERR1022424.contigs.RAST.CDS.2983 or (ERR1022424.contigs.RAST.CDS.250 and unknown gene).
- Nicotinamide adenine dinucleotide phosphate + Prephenate → 3-(4-hydroxyphenyl)pyruvate + Carbon dioxide + Nicotinamide adenine dinucleotide phosphate - reduced in the cytosol. PrephenateNADP+ oxidoreductase(decarboxylating) (EC 1.3.1.13), encoded by ERR1022424.contigs.RAST.CDS.1641.